P1_B7 (Mvgnu/glyclact): Metabolite Repair
Organism: an organism or community that the file does not name
8 reactions and 2 genes.
The model file names no subsystems; reactions are grouped by the subsystem or pathway that their identifiers have in BiGG, VMH, KEGG or MetaCyc, so a group may be only a fragment of its pathway.

reaction | equation | compartment | EC | gene rule | PMID
NADH hydratase | H2O + NADH → (R)-NADHX | cytosol | - | OAECIDCC_01260 (can also be spontaneous) | -
NADHX epimerase | Adenosine 5'-(3-{5-[(2S)-5-carbamoyl-2-hydroxy-3,4-dihydropyridin-1-yl]-5-deoxy-?-D-ribofuranosyl} dihydrogen diphosphate) ⇌ (R)-NADHX | cytosol | - | OAECIDCC_04415 | -
NADH hydratase | H2O + NADH → Adenosine 5'-(3-{5-[(2S)-5-carbamoyl-2-hydroxy-3,4-dihydropyridin-1-yl]-5-deoxy-?-D-ribofuranosyl} dihydrogen diphosphate) | cytosol | - | OAECIDCC_01260 (can also be spontaneous) | -
NADHX dehydratase | ADP + Adenosine 5'-(3-{5-[(2S)-5-carbamoyl-2-hydroxy-3,4-dihydropyridin-1-yl]-5-deoxy-?-D-ribofuranosyl} dihydrogen diphosphate) → AMP + H+ + NADH + Phosphate | cytosol | - | OAECIDCC_04415 | -
NADPH hydratase | H2O + NADPH → (R)-NADPHX | cytosol | - | OAECIDCC_01260 (can also be spontaneous) | -
NADPHX epimerase | (R)-NADPHX ⇌ (S)-NADPHX | cytosol | - | OAECIDCC_04415 | -
NADPHX dehydratase | ADP + (S)-NADPHX → AMP + H+ + NADPH + Phosphate | cytosol | - | OAECIDCC_04415 | -
NADPH hydratase | H2O + NADPH → (S)-NADPHX | cytosol | - | OAECIDCC_01260 (can also be spontaneous) | -